One subsystem of AGORA2 Acinetobacter baumannii Naval 18, a genome-scale metabolic model of Acinetobacter baumannii Naval 18, version 2.01: 11 reactions and 17 genes.

reaction | equation | compartment | EC | gene rule | PMID
2-Oxo-2,5-dihydrofuran-5-acetate delta3-delat2-isomerase | Muconolactone ⇌ 5-Oxo-4,5-dihydrofuran-2-acetate | cytosol | 5.3.3.4 | Acinetobacter_baumannii_Naval_18__.RAST.CDS.2017 | -
3-oxoadipate enol-lactone hydrolase | 5-Oxo-4,5-dihydrofuran-2-acetate + Water → 3-Oxoadipate + proton | cytosol | 3.1.1.24 | Acinetobacter_baumannii_Naval_18__.RAST.CDS.2059 or Acinetobacter_baumannii_Naval_18__.RAST.CDS.2022 | -
protocatechuate 3,4-dioxygenase | Protocatechuate + O2 → 3-Carboxy-cis,cis-muconate + 2 proton | cytosol | 1.13.11.3 | Acinetobacter_baumannii_Naval_18__.RAST.CDS.2055 or Acinetobacter_baumannii_Naval_18__.RAST.CDS.2056 | -
2-Carboxy-2,5-dihydro-5-oxofuran-2-acetate lyase (decyclizing) | 2-Carboxy-2,5-dihydro-5-oxofuran-2-acetate ⇌ 3-Carboxy-cis,cis-muconate + proton | cytosol | 5.5.1.2 | Acinetobacter_baumannii_Naval_18__.RAST.CDS.2060 | -
3-oxoadipyl-CoA thiolase | Coenzyme A + 3-Oxoadipyl-CoA → Acetyl-CoA + Succinyl-CoA | cytosol | 2.3.1.174 | - | -
benzoate 1,2-dioxygenase | benzoate + proton + Nicotinamide adenine dinucleotide - reduced + O2 → cis-1,2-dihydroxycyclohexa-3,5-diene-1-carboxylate + Nicotinamide adenine dinucleotide | cytosol | 1.14.12.10 | (Acinetobacter_baumannii_Naval_18__.RAST.CDS.742 or Acinetobacter_baumannii_Naval_18__.RAST.CDS.1814) or (Acinetobacter_baumannii_Naval_18__.RAST.CDS.2032 or Acinetobacter_baumannii_Naval_18__.RAST.CDS.1815 or Acinetobacter_baumannii_Naval_18__.RAST.CDS.743) | -
1,2-dihydrodihydroxybenzoate dehydrogenase | cis-1,2-dihydroxycyclohexa-3,5-diene-1-carboxylate + Nicotinamide adenine dinucleotide → Catechol + Carbon dioxide + proton + Nicotinamide adenine dinucleotide - reduced | cytosol | 1.3.1.25 | Acinetobacter_baumannii_Naval_18__.RAST.CDS.740 | -
catechol 1,2-dioxygenase | Catechol + O2 → cis,cis-Muconate + proton | cytosol | 1.13.11.1 | Acinetobacter_baumannii_Naval_18__.RAST.CDS.2018 | -
muconate cycloisomerase | cis,cis-Muconate + proton ⇌ mucolactone | cytosol | 5.5.1.1 | Acinetobacter_baumannii_Naval_18__.RAST.CDS.2016 | -
Benzoate 1,2-dioxygenase, NADP | benzoate + proton + Nicotinamide adenine dinucleotide phosphate - reduced + O2 → cis-1,2-dihydroxycyclohexa-3,5-diene-1-carboxylate + Nicotinamide adenine dinucleotide phosphate | cytosol | 1.14.12.10 | (Acinetobacter_baumannii_Naval_18__.RAST.CDS.1814 or Acinetobacter_baumannii_Naval_18__.RAST.CDS.742) or (Acinetobacter_baumannii_Naval_18__.RAST.CDS.743 or Acinetobacter_baumannii_Naval_18__.RAST.CDS.2032 or Acinetobacter_baumannii_Naval_18__.RAST.CDS.1815) | -
4-carboxymuconolactone decarboxylase | 2-Carboxy-2,5-dihydro-5-oxofuran-2-acetate + proton → 5-Oxo-4,5-dihydrofuran-2-acetate + Carbon dioxide | cytosol | 4.1.1.44 | Acinetobacter_baumannii_Naval_18__.RAST.CDS.2057 or Acinetobacter_baumannii_Naval_18__.RAST.CDS.4169 or Acinetobacter_baumannii_Naval_18__.RAST.CDS.2707 | -

Subsystem: Benzoate degradation